Pathway: Metabolic pathways - Mammaliicoccus stepanovicii (part 7 of 7)
KEGG pathway sste01100
Organism: Mammaliicoccus stepanovicii (Prokaryotes > Bacteria > Bacilli > Mammaliicoccus)
Genes are placed on KEGG's reference pathway by orthology. The organism may not use every step.

## Further reactions
N-Acetyl-D-glucosamine 6-phosphate <=> N-Acetyl-D-mannosamine 6-phosphate (R02087, EC 5.1.3.9). Catalysed by N-acylglucosamine-6-phosphate 2-epimerase: nanE (SAMEA4384403_2290).
N-Acetyl-D-glucosamine 6-phosphate <=> N-Acetylmuramic acid 6-phosphate. (R)-Lactate + N-Acetyl-D-glucosamine 6-phosphate <=> N-Acetylmuramic acid 6-phosphate + H2O (R08555, EC 4.2.1.126). Catalysed by N-acetylmuramic acid 6-phosphate etherase: murQ (SAMEA4384403_0300).
CDP-diacylglycerol <=> Phosphatidylglycerophosphate. CDP-diacylglycerol + sn-Glycerol 3-phosphate <=> CMP + Phosphatidylglycerophosphate (R01801, EC 2.7.8.5). Catalysed by CDP-diacylglycerol---glycerol-3-phosphate 3-phosphatidyltransferase: pgsA (SAMEA4384403_1518).
Cardiolipin <=> Phosphatidylglycerol. 2 Phosphatidylglycerol <=> Cardiolipin + Glycerol (R07390, EC 2.7.8.-). Catalysed by cardiolipin synthase A/B: cls (SAMEA4384403_0668).
D-Glucose 6-phosphate <=> D-Glucose. ATP + D-Glucose <=> ADP + D-Glucose 6-phosphate (R00299, EC 2.7.1.2). Catalysed by glucokinase: glcA_2.
D-Glucose 6-phosphate <=> D-Fructose 6-phosphate (R00771, EC 5.3.1.9). Catalysed by glucose-6-phosphate isomerase: pgi.
D-Ornithine <=> 5-Amino-2-oxopentanoic acid. D-Ornithine + 2-Oxo acid <=> 5-Amino-2-oxopentanoic acid + D-Amino acid (R02459, EC 2.6.1.21). Catalysed by D-alanine transaminase: dat.
Cys-Gly <=> Glycine + L-Cysteine. Cys-Gly + H2O <=> L-Cysteine + Glycine (R00899, EC 3.4.11.1). Catalysed by leucyl aminopeptidase: pepA_3 (SAMEA4384403_1918).
R-S-Cysteinylglycine <=> S-Substituted L-cysteine. R-S-Cysteinylglycine + H2O <=> S-Substituted L-cysteine + Glycine (R04951, EC 3.4.11.1). Catalysed by leucyl aminopeptidase: pepA_3.
Glutathione disulfide <=> Glutathione. Hydrogen peroxide + 2 Glutathione <=> Glutathione disulfide + 2 H2O (R00274, EC 1.11.1.9). Catalysed by glutathione peroxidase: bsaA (SAMEA4384403_1491).
Nitroalkane <=> Nitrite. Ethylnitronate + Oxygen + Reduced FMN <=> Acetaldehyde + Nitrite + FMN + H2O (R00025, EC 1.13.12.16). Catalysed by nitronate monooxygenase: SAMEA4384403_2461.
4-Hydroxy-2-oxoglutarate <=> Glyoxylate. 4-Hydroxy-2-oxoglutarate <=> Pyruvate + Glyoxylate (R00470, EC 4.1.3.42). Catalysed by 2-dehydro-3-deoxyphosphogluconate aldolase / (4S)-4-hydroxy-2-oxoglutarate aldolase: dgoA.
L-Asparagine <=> L-Aspartate. L-Asparagine + H2O <=> L-Aspartate + Ammonia (R00485, EC 3.5.1.1). Catalysed by L-asparaginase: ansA (SAMEA4384403_1298).
ITP <=> IMP. ITP + H2O <=> IMP + Diphosphate (R00720, EC 3.6.1.66). Catalysed by XTP/dITP diphosphohydrolase: SAMEA4384403_1672.
ITP <=> IDP. ATP + IDP <=> ADP + ITP (R00722, EC 2.7.4.6). Catalysed by nucleoside-diphosphate kinase: ndk.
Ethanol <=> Acetaldehyde. Ethanol + NAD+ <=> Acetaldehyde + NADH + H+ (R00754, EC 1.1.1.1). Catalysed by alcohol dehydrogenase, propanol-preferring: adh1.
D-Sorbitol <=> D-Fructose. D-Sorbitol + NAD+ <=> D-Fructose + NADH + H+ (R00875, EC 1.1.1.14). Catalysed by L-iditol 2-dehydrogenase: gutB_1, tdh.
D-Ribose <=> D-Ribose 5-phosphate. ATP + D-Ribose <=> ADP + D-Ribose 5-phosphate (R01051, EC 2.7.1.15). Catalysed by ribokinase: rbsK (SAMEA4384403_0599).
ADP-ribose <=> D-Ribose 5-phosphate. ADP-ribose + H2O <=> AMP + D-Ribose 5-phosphate (R01054, EC 3.6.1.13, 3.6.1.-). Catalysed by ADP-ribose diphosphatase: nudF (SAMEA4384403_1277).
Butanoylphosphate <=> Butanoyl-CoA. Butanoyl-CoA + Orthophosphate <=> CoA + Butanoylphosphate (R01174, EC 2.3.1.19). Catalysed by phosphate butyryltransferase: pta_1 (SAMEA4384403_1259).
2-Oxosuccinamate <=> Oxaloacetate. 2-Oxosuccinamate + H2O <=> Oxaloacetate + Ammonia (R00348, EC 3.5.1.3). Catalysed by omega-amidase: amiE.
Acyl-[acyl-carrier protein] <=> trans-2,3-Dehydroacyl-[acyl-carrier protein]. Acyl-[acyl-carrier protein] + NADP+ <=> trans-2,3-Dehydroacyl-[acyl-carrier protein] + NADPH + H+ (R01404, EC 1.3.1.10). Catalysed by enoyl-[acyl-carrier protein] reductase I: fabI.
Deoxycytidine <=> dCMP. ATP + Deoxycytidine <=> ADP + dCMP (R01666, EC 2.7.1.74). Catalysed by deoxyadenosine/deoxycytidine kinase: dck.
Butanoylphosphate <=> Butanoic acid. ATP + Butanoic acid <=> ADP + Butanoylphosphate (R01688, EC 2.7.2.7). Catalysed by butyrate kinase: buk (SAMEA4384403_1261).
(R)-S-Lactoylglutathione <=> (R)-Lactate. (R)-S-Lactoylglutathione + H2O <=> Glutathione + (R)-Lactate (R01736, EC 3.1.2.6). Catalysed by hydroxyacylglutathione hydrolase: SAMEA4384403_1227.
O-Acetyl-L-homoserine <=> L-Homoserine. Acetyl-CoA + L-Homoserine <=> CoA + O-Acetyl-L-homoserine (R01776, EC 2.3.1.31). Catalysed by homoserine O-acetyltransferase/O-succinyltransferase: metX.
O-Acetyl-L-homoserine <=> L-Homocysteine. O-Acetyl-L-homoserine + Thiosulfate + Thioredoxin + H+ <=> L-Homocysteine + Sulfite + Thioredoxin disulfide + Acetate (R02026). Catalysed by cystathionine gamma-synthase: metI_2.
Imidazole-4-acetaldehyde <=> Imidazole-4-acetate. Imidazole-4-acetaldehyde + NAD+ + H2O <=> Imidazole-4-acetate + NADH + H+ (R04065, EC 1.2.1.3). Catalysed by aldehyde dehydrogenase (NAD+): SAMEA4384403_0632.
D-Mannitol 1-phosphate <=> D-Fructose 6-phosphate. D-Mannitol 1-phosphate + NAD+ <=> D-Fructose 6-phosphate + NADH + H+ (R00758, EC 1.1.1.17). Catalysed by mannitol-1-phosphate 5-dehydrogenase: mtlD (SAMEA4384403_2262).
Nicotinamide-beta-riboside <=> Nicotinamide. Nicotinamide-beta-riboside + Orthophosphate <=> Nicotinamide + alpha-D-Ribose 1-phosphate (R02294, EC 2.4.2.1). Catalysed by purine-nucleoside phosphorylase: deoD.
Nicotinamide D-ribonucleotide <=> NAD+. ATP + Nicotinamide D-ribonucleotide <=> Diphosphate + NAD+ (R00137, EC 2.7.7.18). Catalysed by nicotinate-nucleotide adenylyltransferase: nadD.
Deoxycytidine <=> Deoxyuridine. Deoxycytidine + H2O <=> Deoxyuridine + Ammonia (R02485, EC 3.5.4.5). Catalysed by cytidine deaminase: cdd, SAMEA4384403_1660.
Deoxyuridine <=> dUMP. ATP + Deoxyuridine <=> ADP + dUMP (R02099, EC 2.7.1.21). Catalysed by thymidine kinase: tdk.
Deoxyuridine <=> Uracil. Deoxyuridine + Orthophosphate <=> Uracil + 2-Deoxy-D-ribose 1-phosphate (R02484, EC 2.4.2.2, 2.4.2.1). Catalysed by pyrimidine-nucleoside phosphorylase: pdp; purine-nucleoside phosphorylase: deoD.
(R)-S-Lactoylglutathione <=> Methylglyoxal. (R)-S-Lactoylglutathione <=> Glutathione + Methylglyoxal (R02530, EC 4.4.1.5). Catalysed by lactoylglutathione lyase: SAMEA4384403_0569.
Mannitol <=> D-Mannitol 1-phosphate. Protein N(pi)-phospho-L-histidine + Mannitol <=> Protein histidine + D-Mannitol 1-phosphate (R02704, EC 2.7.1.197). Catalysed by mannitol PTS system EIIA component: mtlF (SAMEA4384403_2261); mannitol PTS system EIICBA or EIICB component: mtlA (SAMEA4384403_2259).
beta-D-Fructose 6-phosphate <=> alpha-D-Glucose 6-phosphate. alpha-D-Glucose 6-phosphate <=> beta-D-Fructose 6-phosphate (R02740, EC 5.3.1.9). Catalysed by glucose-6-phosphate isomerase: pgi.
2-Deoxy-D-ribose 1-phosphate <=> 2-Deoxy-D-ribose 5-phosphate (R02749, EC 5.4.2.7). Catalysed by phosphopentomutase: deoB.
2-Deoxy-D-ribose 5-phosphate <=> D-Glyceraldehyde 3-phosphate. 2-Deoxy-D-ribose 5-phosphate <=> D-Glyceraldehyde 3-phosphate + Acetaldehyde (R01066, EC 4.1.2.4). Catalysed by deoxyribose-phosphate aldolase: dra (SAMEA4384403_0607).
2-Deoxy-D-ribose 5-phosphate <=> Deoxyribose. 2-Deoxy-D-ribose 5-phosphate + ADP <=> Deoxyribose + ATP (R02750, EC 2.7.1.15). Catalysed by ribokinase: rbsK.
3-Oxoacyl-[acyl-carrier protein] <=> (3R)-3-Hydroxyacyl-[acyl-carrier protein]. (3R)-3-Hydroxyacyl-[acyl-carrier protein] + NADP+ <=> 3-Oxoacyl-[acyl-carrier protein] + NADPH + H+ (R02767, EC 1.1.1.100). Catalysed by 3-oxoacyl-[acyl-carrier protein] reductase: fabG_3, fabG_4.
(3R)-3-Hydroxyacyl-[acyl-carrier protein] <=> trans-2,3-Dehydroacyl-[acyl-carrier protein]. (3R)-3-Hydroxyacyl-[acyl-carrier protein] <=> trans-2,3-Dehydroacyl-[acyl-carrier protein] + H2O (R10208, EC 4.2.1.59). Catalysed by 3-hydroxyacyl-[acyl-carrier-protein] dehydratase: fabZ.
UDP-N-acetylmuramoyl-L-alanine <=> UDP-N-acetylmuramoyl-L-alanyl-D-glutamate. ATP + UDP-N-acetylmuramoyl-L-alanine + D-Glutamate <=> ADP + Orthophosphate + UDP-N-acetylmuramoyl-L-alanyl-D-glutamate (R02783, EC 6.3.2.9). Catalysed by UDP-N-acetylmuramoylalanine--D-glutamate ligase: murD (SAMEA4384403_1648).
UDP-N-acetylmuramoyl-L-alanyl-D-glutamate <=> UDP-N-acetylmuramoyl-L-alanyl-gamma-D-glutamyl-L-lysine. ATP + UDP-N-acetylmuramoyl-L-alanyl-D-glutamate + L-Lysine <=> ADP + Orthophosphate + UDP-N-acetylmuramoyl-L-alanyl-gamma-D-glutamyl-L-lysine (R02786, EC 6.3.2.7). Catalysed by UDP-N-acetylmuramoyl-L-alanyl-D-glutamate-L-lysine ligase: murE (SAMEA4384403_1838).
UDP-N-acetylmuramoyl-L-alanyl-gamma-D-glutamyl-L-lysine <=> UDPMurNAc(oyl-L-Ala-D-gamma-Glu-L-Lys-D-Ala-D-Ala). ATP + UDP-N-acetylmuramoyl-L-alanyl-gamma-D-glutamyl-L-lysine + D-Alanyl-D-alanine <=> ADP + Orthophosphate + UDPMurNAc(oyl-L-Ala-D-gamma-Glu-L-Lys-D-Ala-D-Ala) (R04573, EC 6.3.2.10). Catalysed by UDP-N-acetylmuramoyl-tripeptide--D-alanyl-D-alanine ligase: murF.
UDPMurNAc(oyl-L-Ala-D-gamma-Glu-L-Lys-D-Ala-D-Ala) <=> MurAc(oyl-L-Ala-D-gamma-Glu-L-Lys-D-Ala-D-Ala)-diphospho-undecaprenol. UDPMurNAc(oyl-L-Ala-D-gamma-Glu-L-Lys-D-Ala-D-Ala) + di-trans,poly-cis-Undecaprenyl phosphate <=> UMP + MurAc(oyl-L-Ala-D-gamma-Glu-L-Lys-D-Ala-D-Ala)-diphospho-undecaprenol (R05629, EC 2.7.8.13). Catalysed by phospho-N-acetylmuramoyl-pentapeptide-transferase: mraY.
MurAc(oyl-L-Ala-D-gamma-Glu-L-Lys-D-Ala-D-Ala)-diphospho-undecaprenol <=> Undecaprenyl-diphospho-N-acetylmuramoyl-(N-acetylglucosamine)-L-alanyl-gamma-D-glutamyl-L-lysyl-D-alanyl-D-alanine. MurAc(oyl-L-Ala-D-gamma-Glu-L-Lys-D-Ala-D-Ala)-diphospho-undecaprenol + UDP-N-acetyl-alpha-D-glucosamine <=> Undecaprenyl-diphospho-N-acetylmuramoyl-(N-acetylglucosamine)-L-alanyl-gamma-D-glutamyl-L-lysyl-D-alanyl-D-alanine + UDP (R05662, EC 2.4.1.227). Catalysed by UDP-N-acetylglucosamine--N-acetylmuramyl-(pentapeptide) pyrophosphoryl-undecaprenol N-acetylglucosamine transferase: murG.
Undecaprenyl-diphospho-N-acetylmuramoyl-(N-acetylglucosamine)-L-alanyl-gamma-D-glutamyl-L-lysyl-D-alanyl-D-alanine <=> Undecaprenyl-diphospho-N-acetylmuramoyl-(N-acetylglucosamine)-L-alanyl-D-isoglutaminyl-L-lysyl-D-alanyl-D-alanine. ATP + Undecaprenyl-diphospho-N-acetylmuramoyl-(N-acetylglucosamine)-L-alanyl-gamma-D-glutamyl-L-lysyl-D-alanyl-D-alanine + Ammonia <=> ADP + Orthophosphate + Undecaprenyl-diphospho-N-acetylmuramoyl-(N-acetylglucosamine)-L-alanyl-D-isoglutaminyl-L-lysyl-D-alanyl-D-alanine (R05030, EC 6.3.5.13). Catalysed by lipid II isoglutaminyl synthase (glutamine-hydrolysing): SAMEA4384403_0805; lipid II isoglutaminyl synthase (glutamine-hydrolysing): SAMEA4384403_0804.
Undecaprenyl-diphospho-N-acetylmuramoyl-(N-acetylglucosamine)-L-alanyl-D-isoglutaminyl-L-lysyl-D-alanyl-D-alanine <=> Undecaprenyl-diphospho-N-acetylmuramoyl-(N-acetylglucosamine)-L-alanyl-D-isoglutaminyl-L-lysyl-(glycyl)-D-alanyl-D-alanine. Glycyl-tRNA(Gly) + Undecaprenyl-diphospho-N-acetylmuramoyl-(N-acetylglucosamine)-L-alanyl-D-isoglutaminyl-L-lysyl-D-alanyl-D-alanine <=> tRNA(Gly) + Undecaprenyl-diphospho-N-acetylmuramoyl-(N-acetylglucosamine)-L-alanyl-D-isoglutaminyl-L-lysyl-(glycyl)-D-alanyl-D-alanine (R08776, EC 2.3.2.16). Catalysed by peptidoglycan pentaglycine glycine transferase (the first glycine): femX (SAMEA4384403_0513).
Undecaprenyl-diphospho-N-acetylmuramoyl-(N-acetylglucosamine)-L-alanyl-D-isoglutaminyl-L-lysyl-(glycyl)-D-alanyl-D-alanine <=> Undecaprenyl-diphospho-N-acetylmuramoyl-(N-acetylglucosamine)-L-alanyl-D-isoglutaminyl-L-lysyl-(glycyl)3-D-alanyl-D-alanine. 2 Glycyl-tRNA(Gly) + Undecaprenyl-diphospho-N-acetylmuramoyl-(N-acetylglucosamine)-L-alanyl-D-isoglutaminyl-L-lysyl-(glycyl)-D-alanyl-D-alanine <=> 2 tRNA(Gly) + Undecaprenyl-diphospho-N-acetylmuramoyl-(N-acetylglucosamine)-L-alanyl-D-isoglutaminyl-L-lysyl-(glycyl)3-D-alanyl-D-alanine (R08777, EC 2.3.2.17). Catalysed by peptidoglycan pentaglycine glycine transferase (the second and third glycine): femA_2 (SAMEA4384403_1395).
Undecaprenyl-diphospho-N-acetylmuramoyl-(N-acetylglucosamine)-L-alanyl-D-isoglutaminyl-L-lysyl-(glycyl)3-D-alanyl-D-alanine <=> Undecaprenyl-diphospho-N-acetylmuramoyl-(N-acetylglucosamine)-L-alanyl-D-isoglutaminyl-L-lysyl-(glycyl)5-D-alanyl-D-alanine. 2 Glycyl-tRNA(Gly) + Undecaprenyl-diphospho-N-acetylmuramoyl-(N-acetylglucosamine)-L-alanyl-D-isoglutaminyl-L-lysyl-(glycyl)3-D-alanyl-D-alanine <=> 2 tRNA(Gly) + Undecaprenyl-diphospho-N-acetylmuramoyl-(N-acetylglucosamine)-L-alanyl-D-isoglutaminyl-L-lysyl-(glycyl)5-D-alanyl-D-alanine (R08778, EC 2.3.2.18). Catalysed by peptidoglycan pentaglycine glycine transferase (the fourth and fifth glycine): femB (SAMEA4384403_1394).
Undecaprenyl-diphospho-N-acetylmuramoyl-(N-acetylglucosamine)-L-alanyl-gamma-D-glutamyl-L-lysyl-(L-alanyl)-D-alanyl-D-alanine <=> Undecaprenyl-diphospho-N-acetylmuramoyl-(N-acetylglucosamine)-L-alanyl-gamma-D-glutamyl-L-lysyl-(L-alanyl-L-alanyl)-D-alanyl-D-alanine. L-Alanyl-tRNA + Undecaprenyl-diphospho-N-acetylmuramoyl-(N-acetylglucosamine)-L-alanyl-gamma-D-glutamyl-L-lysyl-(L-alanyl)-D-alanyl-D-alanine <=> tRNA(Ala) + Undecaprenyl-diphospho-N-acetylmuramoyl-(N-acetylglucosamine)-L-alanyl-gamma-D-glutamyl-L-lysyl-(L-alanyl-L-alanyl)-D-alanyl-D-alanine (R08780, EC 2.3.2.-). Catalysed by alanine adding enzyme: femA_1 (SAMEA4384403_0183).
XTP <=> Xanthosine 5'-phosphate. XTP + H2O <=> Xanthosine 5'-phosphate + Diphosphate (R02720, EC 3.6.1.66). Catalysed by XTP/dITP diphosphohydrolase: SAMEA4384403_1672.
Pantetheine <=> Pantetheine 4'-phosphate. ATP + Pantetheine <=> ADP + Pantetheine 4'-phosphate (R02971, EC 2.7.1.33). Catalysed by type I pantothenate kinase: coaA.
3-Mercaptolactate <=> Mercaptopyruvate. 3-Mercaptolactate + NAD+ <=> Mercaptopyruvate + NADH + H+ (R03104, EC 1.1.1.27). Catalysed by L-lactate dehydrogenase: lctE.
UDP-N-acetylmuramoyl-L-alanine <=> UDP-N-acetylmuramate. ATP + UDP-N-acetylmuramate + L-Alanine <=> ADP + Orthophosphate + UDP-N-acetylmuramoyl-L-alanine (R03193, EC 6.3.2.8). Catalysed by UDP-N-acetylmuramate--alanine ligase: murC (SAMEA4384403_1002).
O-Acetyl-L-homoserine <=> L-Cystathionine. O-Acetyl-L-homoserine + L-Cysteine <=> L-Cystathionine + Acetate (R03217, EC 2.5.1.48). Catalysed by cystathionine gamma-synthase: metI_2.
4-Trimethylammoniobutanal <=> 4-Trimethylammoniobutanoate. 4-Trimethylammoniobutanal + NAD+ + H2O <=> 4-Trimethylammoniobutanoate + NADH + H+ (R03283, EC 1.2.1.3). Catalysed by aldehyde dehydrogenase (NAD+): SAMEA4384403_0632.
2',3'-Cyclic AMP <=> 3'-AMP. 2',3'-Cyclic AMP + H2O <=> 3'-AMP (R03537, EC 3.1.4.16). Catalysed by 2',3'-cyclic-nucleotide 2'-phosphodiesterase / 3'-nucleotidase: cpdB (SAMEA4384403_1830); 2',3'-cyclic-nucleotide 2'-phosphodiesterase: SAMEA4384403_1511.
3'-AMP <=> Adenosine. 3'-AMP + H2O <=> Adenosine + Orthophosphate (R01562, EC 3.1.3.6). Catalysed by 2',3'-cyclic-nucleotide 2'-phosphodiesterase / 3'-nucleotidase: cpdB.
2',3'-Cyclic UMP <=> 3'-UMP. 2',3'-Cyclic UMP + H2O <=> 3'-UMP (R03538, EC 3.1.4.16). Catalysed by 2',3'-cyclic-nucleotide 2'-phosphodiesterase / 3'-nucleotidase: cpdB; 2',3'-cyclic-nucleotide 2'-phosphodiesterase: SAMEA4384403_1511.
3'-UMP <=> Uridine. 3'-UMP + H2O <=> Uridine + Orthophosphate (R01877, EC 3.1.3.6). Catalysed by 2',3'-cyclic-nucleotide 2'-phosphodiesterase / 3'-nucleotidase: cpdB.
Carbamate <=> Carbamoyl phosphate. ATP + Carbamate <=> ADP + Carbamoyl phosphate (R01395, EC 2.7.2.2, 6.3.5.5). Catalysed by carbamate kinase: arcC; carbamoyl-phosphate synthase large subunit: carB; carbamoyl-phosphate synthase small subunit: carA.
D-Allose 6-phosphate <=> D-Allulose 6-phosphate (R09030, EC 5.3.1.6). Catalysed by ribose 5-phosphate isomerase B: rpiB_1, rpiB_2.
L-Selenocysteine <=> L-Alanine + Hydrogen selenide. L-Selenocysteine + Reduced acceptor <=> Hydrogen selenide + L-Alanine + Acceptor (R03599, EC 4.4.1.16). Catalysed by cysteine desulfurase / selenocysteine lyase: csd (SAMEA4384403_1953).
Glutaminyl-tRNA <=> L-Glutamyl-tRNA(Gln). Glutaminyl-tRNA + L-Glutamate + Orthophosphate + ADP <=> L-Glutamyl-tRNA(Gln) + L-Glutamine + ATP + H2O (R03905, EC 6.3.5.7). Catalysed by aspartyl-tRNA(Asn)/glutamyl-tRNA(Gln) amidotransferase subunit A: gatA (SAMEA4384403_0793); aspartyl-tRNA(Asn)/glutamyl-tRNA(Gln) amidotransferase subunit B: gatB_2 (SAMEA4384403_0794); aspartyl-tRNA(Asn)/glutamyl-tRNA(Gln) amidotransferase subunit C: gatC_2 (SAMEA4384403_0792).
L-Glutamyl-tRNA(Gln) <=> L-Glutamate. ATP + L-Glutamate + tRNA(Gln) <=> AMP + Diphosphate + L-Glutamyl-tRNA(Gln) (R03651, EC 6.1.1.24). Catalysed by nondiscriminating glutamyl-tRNA synthetase: gltX.
2',3'-Cyclic CMP <=> 3'-CMP. 2',3'-Cyclic CMP + H2O <=> 3'-CMP (R03929, EC 3.1.4.16). Catalysed by 2',3'-cyclic-nucleotide 2'-phosphodiesterase / 3'-nucleotidase: cpdB; 2',3'-cyclic-nucleotide 2'-phosphodiesterase: SAMEA4384403_1511.
3'-CMP <=> Cytidine. 3'-CMP + H2O <=> Cytidine + Orthophosphate (R02370, EC 3.1.3.6). Catalysed by 2',3'-cyclic-nucleotide 2'-phosphodiesterase / 3'-nucleotidase: cpdB.
GM3 <=> Lactosylceramide. Lactosylceramide + N-Acetylneuraminate <=> GM3 + H2O (R03491, EC 3.2.1.18). Catalysed by sialidase-1: nanA_2.
5-Hydroxyindoleacetaldehyde <=> 5-Hydroxyindoleacetate. 5-Hydroxyindoleacetaldehyde + NAD+ + H2O <=> 5-Hydroxyindoleacetate + H+ + NADH (R04903, EC 1.2.1.3). Catalysed by aldehyde dehydrogenase (NAD+): SAMEA4384403_0632.
L-Selenocysteine <=> L-Selenocystathionine. O-Phosphorylhomoserine + L-Selenocysteine <=> L-Selenocystathionine + Orthophosphate (R04944, EC 2.5.1.48). Catalysed by cystathionine gamma-synthase: metI_2.
L-Selenocystathionine <=> Selenohomocysteine. L-Selenocystathionine + H2O <=> Selenohomocysteine + Ammonia + Pyruvate (R04941, EC 4.4.1.13). Catalysed by cysteine-S-conjugate beta-lyase: metC; cysteine-S-conjugate beta-lyase: malY.
Selenohomocysteine <=> L-Selenomethionine. Selenohomocysteine + 5-Methyltetrahydropteroyltri-L-glutamate <=> L-Selenomethionine + Tetrahydropteroyltri-L-glutamate (R09365, EC 2.1.1.13, 2.1.1.14). Catalysed by 5-methyltetrahydropteroyltriglutamate--homocysteine methyltransferase: metE; methionine synthase / methylenetetrahydrofolate reductase (NADH): metH.
L-Selenomethionine <=> Selenomethionyl-tRNA(Met). ATP + L-Selenomethionine + tRNA(Met) <=> AMP + Diphosphate + Selenomethionyl-tRNA(Met) (R04773, EC 6.1.1.10). Catalysed by methionyl-tRNA synthetase: metS (SAMEA4384403_2387).
L-Selenocysteine <=> L-Selenocystathionine. O-Succinyl-L-homoserine + L-Selenocysteine <=> L-Selenocystathionine + Succinate (R04946, EC 2.5.1.48). Catalysed by cystathionine gamma-synthase: metI_2.
2',3'-Cyclic GMP <=> Guanosine 3'-phosphate. 2',3'-Cyclic GMP + H2O <=> Guanosine 3'-phosphate (R05135, EC 3.1.4.16). Catalysed by 2',3'-cyclic-nucleotide 2'-phosphodiesterase / 3'-nucleotidase: cpdB; 2',3'-cyclic-nucleotide 2'-phosphodiesterase: SAMEA4384403_1511.
Guanosine 3'-phosphate <=> Guanosine. Guanosine 3'-phosphate + H2O <=> Guanosine + Orthophosphate (R02148, EC 3.1.3.6). Catalysed by 2',3'-cyclic-nucleotide 2'-phosphodiesterase / 3'-nucleotidase: cpdB.
trans-3-Chloroacrylic acid <=> trans-3-Chloroallyl aldehyde. trans-3-Chloroallyl aldehyde + H2O <=> trans-3-Chloroacrylic acid + 2 H+ (R05237, EC 1.2.1.3). Catalysed by aldehyde dehydrogenase (NAD+): SAMEA4384403_0632.
trans-3-Chloroallyl aldehyde <=> trans-3-Chloro-2-propene-1-ol. trans-3-Chloro-2-propene-1-ol + NAD+ <=> trans-3-Chloroallyl aldehyde + NADH + H+ (R05233, EC 1.1.1.1). Catalysed by alcohol dehydrogenase, propanol-preferring: adh1.
cis-3-Chloroacrylic acid <=> cis-3-Chloroallyl aldehyde. cis-3-Chloroallyl aldehyde + H2O <=> cis-3-Chloroacrylic acid + 2 H+ (R05238, EC 1.2.1.3). Catalysed by aldehyde dehydrogenase (NAD+): SAMEA4384403_0632.
cis-3-Chloroallyl aldehyde <=> cis-3-Chloro-2-propene-1-ol. cis-3-Chloro-2-propene-1-ol + NAD+ <=> cis-3-Chloroallyl aldehyde + NADH + H+ (R05234, EC 1.1.1.1). Catalysed by alcohol dehydrogenase, propanol-preferring: adh1.
Chloroacetic acid <=> Chloroacetaldehyde. Chloroacetaldehyde + NAD+ + H2O <=> Chloroacetic acid + NADH + H+ (R05286, EC 1.2.1.3). Catalysed by aldehyde dehydrogenase (NAD+): SAMEA4384403_0632.
Chloroacetic acid <=> Glycolate. Chloroacetic acid + H2O <=> Glycolate + Hydrochloric acid (R05287, EC 3.8.1.2). Catalysed by 2-haloacid dehalogenase: yfnB (SAMEA4384403_0568).
4-Chlorocatechol <=> 5-Chloro-2-hydroxymuconic semialdehyde. 4-Chlorocatechol + Oxygen <=> 5-Chloro-2-hydroxymuconic semialdehyde (R05406, EC 1.13.11.2). Catalysed by catechol 2,3-dioxygenase: catE.
D-Sorbitol <=> Sorbitol 6-phosphate. Protein N(pi)-phospho-L-histidine + D-Sorbitol <=> Protein histidine + Sorbitol 6-phosphate (R05820, EC 2.7.1.198). Catalysed by glucitol/sorbitol PTS system EIIA component: SAMEA4384403_0130; glucitol/sorbitol PTS system EIIB component: srlE (SAMEA4384403_0129); glucitol/sorbitol PTS system EIIC component: srlA (SAMEA4384403_0128).
Sorbitol 6-phosphate <=> D-Fructose 6-phosphate. Sorbitol 6-phosphate + NAD+ <=> D-Fructose 6-phosphate + NADH + H+ (R07133, EC 1.1.1.140). Catalysed by sorbitol-6-phosphate 2-dehydrogenase: srlD (SAMEA4384403_0125).
(R)-Lipoate <=> Lipoyl-AMP. ATP + (R)-Lipoate <=> Diphosphate + Lipoyl-AMP (R07770, EC 6.3.1.20). Catalysed by lipoate---protein ligase: lplJ.
scyllo-Inositol <=> 2,4,6/3,5-Pentahydroxycyclohexanone. scyllo-Inositol + NADP+ <=> 2,4,6/3,5-Pentahydroxycyclohexanone + NADPH + H+ (R09954, EC 1.1.1.-). Catalysed by scyllo-inositol 2-dehydrogenase (NADP+): yvaA (SAMEA4384403_0760).
(S)-2-Aminobutanoate <=> 2-Oxobutanoate. (S)-2-Aminobutanoate + 2-Oxoglutarate <=> 2-Oxobutanoate + L-Glutamate (R10991, EC 2.6.1.42). Catalysed by branched-chain amino acid aminotransferase: ilvE.
(R)-Lipoate <=> Enzyme N6-(lipoyl)lysine. ATP + (R)-Lipoate + [Lipoyl-carrier protein]-L-lysine <=> Protein N6-(lipoyl)lysine + AMP + Diphosphate (R11143, EC 6.3.1.20). Catalysed by lipoate---protein ligase: lplJ.
Acyl-[acyl-carrier protein] <=> Acyl phosphate. Acyl-[acyl-carrier protein] + Orthophosphate <=> Acyl phosphate + Acyl-carrier protein (R12240, EC 2.3.1.274). Catalysed by phosphate acyltransferase: plsX (SAMEA4384403_1585).
(R)-Lipoate <=> Lipoylprotein. ATP + (R)-Lipoate + Glycine cleavage system H <=> Lipoylprotein + AMP + Diphosphate (R12433, EC 6.3.1.20). Catalysed by lipoate---protein ligase: lplJ.
Dihydrolipoate <=> Dihydrolipoyl-AMP. ATP + Dihydrolipoate <=> Dihydrolipoyl-AMP + Diphosphate (R12434). Catalysed by lipoate---protein ligase: lplJ.
Acyl-[acyl-carrier protein] + Malonyl-[acyl-carrier protein] <=> 3-Oxoacyl-[acyl-carrier protein] + CO2 + Acyl-carrier protein (R02768, EC 2.3.1.179). Catalysed by 3-oxoacyl-[acyl-carrier-protein] synthase II: fab.

## Other genes on the map
atpB (SAMEA4384403_0646): ATP synthase F0 subunit A [K02108]
atpF (SAMEA4384403_0648): ATP synthase B chain [K02109]
atpE (SAMEA4384403_0647): ATP synthase C chain [K02110]
atpA (SAMEA4384403_0650): ATP synthase F1 subunit alpha [K02111; EC 7.1.2.2, 7.2.2.1]
atpD (SAMEA4384403_0652): ATP synthase beta chain [K02112; EC 7.1.2.2, 7.2.2.1]
atpH (SAMEA4384403_0649): F0F1 ATP synthase subunit delta [K02113]
atpC (SAMEA4384403_0653): ATP synthase epsilon chain [K02114]
atpG (SAMEA4384403_0651): F0F1 ATP synthase subunit gamma [K02115]
qoxB_1 (SAMEA4384403_1337): quinol oxidase polypeptide I QoxB [K02274; EC 7.1.1.9]
qoxB_2 (SAMEA4384403_1706): quinol oxidase polypeptide I QoxB [K02274; EC 7.1.1.9]
cbaB (SAMEA4384403_1338): Cytochrome c oxidase subunit 2 [K02275; EC 7.1.1.9]
ctaC (SAMEA4384403_1707): quinol oxidase polypeptide II [K02275; EC 7.1.1.9]
qoxC_1 (SAMEA4384403_1705): quinol oxidase subunit III [K02276; EC 7.1.1.9]
caaD (SAMEA4384403_1704): Cytochrome c oxidase subunit 4B [K02277; EC 7.1.1.9]
nagB (SAMEA4384403_2289): glucosamine-6-phosphate isomerase [K02564; EC 3.5.99.6]
ponA_1 (SAMEA4384403_1012): monofunctional glycosyltransferase [K03693]
SAMEA4384403_1920: NADH dehydrogenase [K03885; EC 1.6.5.9]
ndh (SAMEA4384403_1923): pyridine nucleotide-disulfide oxidoreductase family protein [K03885; EC 1.6.5.9]
petC (SAMEA4384403_1315): Cytochrome b6-f complex iron-sulfur subunit [K03886; EC 7.1.1.8]
qcrB (SAMEA4384403_1316): Menaquinol-cytochrome c reductase cytochrome b subunit [K03887; EC 7.1.1.8]
cccA_2 (SAMEA4384403_1317): Cytochrome c551 [K03888; EC 7.1.1.8]
mgt (SAMEA4384403_0824): putative transglycosylase [K04478; EC 2.4.99.28]
ponA_2 (SAMEA4384403_1329): penicillin-binding protein 2 [K05366; EC 2.4.99.28, 3.4.16.4]
dacA (SAMEA4384403_0322): penicillin binding protein 4 [K07258; EC 3.4.16.4]
SAMEA4384403_0786: D-alanyl-D-alanine carboxypeptidase [K07260; EC 3.4.17.14]
dapL (SAMEA4384403_0515): aminotransferase [K08969; EC 2.6.1.117]
pbpA (SAMEA4384403_1650): penicillin-binding protein 1 [K12552; EC 3.4.-.-]
pbp3 (SAMEA4384403_1214): penicillin-binding protein 3 [K12553; EC 3.4.-.-]
SAMEA4384403_2219: DoxX family protein [K16937; EC 1.8.5.2]
aldH (SAMEA4384403_0759): putative aldehyde dehydrogenase [K25072; EC 1.2.99.10, 1.2.99.-]

## Modules complete in this genome
Valine/isoleucine biosynthesis, pyruvate => valine / 2-oxobutanoate => isoleucine (M00019)
Cysteine biosynthesis, serine => cysteine (M00021)
Shikimate pathway, phosphoenolpyruvate + erythrose-4P => chorismate (M00022)
Tryptophan biosynthesis, chorismate => tryptophan (M00023)
Riboflavin biosynthesis, plants and bacteria, GTP => riboflavin/FMN/FAD (M00125)
Tetrahydrofolate biosynthesis, GTP => THF (M00126)
C10-C20 isoprenoid biosynthesis, bacteria (M00364)
De novo purine biosynthesis, PRPP + glutamine => IMP (M00048)
Adenine ribonucleotide biosynthesis, IMP => ADP,ATP (M00049)
Guanine ribonucleotide biosynthesis, IMP => GDP,GTP (M00050)
Pyrimidine ribonucleotide biosynthesis, UMP => UDP/UTP,CDP/CTP (M00052)
Deoxyribonucleotide biosynthesis, ADP/GDP/CDP/UDP => dATP/dGTP/dCTP/dUTP (M00053)
beta-Oxidation, acyl-CoA synthesis (M00086)
C1-unit interconversion, prokaryotes (M00140)
Histidine degradation, histidine => N-formiminoglutamate => glutamate (M00045)
Citrate cycle, first carbon oxidation, oxaloacetate => 2-oxoglutarate (M00010)
Citrate cycle, second carbon oxidation, 2-oxoglutarate => oxaloacetate (M00011)
Glycolysis, core module involving three-carbon compounds (M00002)
Gluconeogenesis, oxaloacetate => fructose-6P (M00003)
Pentose phosphate pathway (Pentose phosphate cycle) (M00004)
PRPP biosynthesis, ribose-5P => PRPP (M00005)
Pentose phosphate pathway, oxidative phase, glucose-6P => ribulose-5P (M00006)
Glycolysis (Embden-Meyerhof pathway), glucose => pyruvate (M00001)
Menaquinone biosynthesis, chorismate (+ polyprenyl-PP) => menaquinol (M00116)
Pantothenate biosynthesis, valine/L-aspartate => pantothenate (M00119)
Pentose phosphate pathway, non-oxidative phase, fructose-6P => ribose-5P (M00007)
Citrate cycle (TCA cycle, Krebs cycle) (M00009)
Methionine biosynthesis, aspartate => homoserine => methionine (M00017)
Threonine biosynthesis, aspartate => homoserine => threonine (M00018)
Coenzyme A biosynthesis, pantothenate => CoA (M00120)
C5 isoprenoid biosynthesis, non-mevalonate pathway (M00096)
Assimilatory sulfate reduction, sulfate => H2S (M00176)
Cytochrome bc1 complex respiratory unit (M00151)
Cytochrome c oxidase, prokaryotes (M00155)
UDP-Glc biosynthesis, Glc => UDP-Glc (M00549)
Ascorbate degradation, ascorbate => D-xylulose-5P (M00550)
Betaine biosynthesis, choline => betaine (M00555)
Glycine cleavage system (M00621)
Cytochrome aa3-600 menaquinol oxidase (M00416)
Isoleucine biosynthesis, threonine => 2-oxobutanoate => isoleucine (M00570)
F-type ATPase, prokaryotes and chloroplasts (M00157)
Phosphate acetyltransferase-acetate kinase pathway, acetyl-CoA => acetate (M00579)
Leucine biosynthesis, 2-oxoisovalerate => 2-oxoisocaproate (M00432)
Fatty acid biosynthesis, initiation (M00082)
Fatty acid biosynthesis, elongation (M00083)
Pyruvate oxidation, pyruvate => acetyl-CoA (M00307)
Arginine biosynthesis, ornithine => arginine (M00844)
Siroheme biosynthesis, glutamyl-tRNA => siroheme (M00846)
Lipoic acid biosynthesis, animals and bacteria, octanoyl-ACP => dihydrolipoyl-H => dihydrolipoyl-E2 (M00883)
Molybdenum cofactor biosynthesis, GTP => molybdenum cofactor (M00880)
Staphylopine biosynthesis, L-histidine => staphylopine (M00949)
Proline degradation, proline => glutamate (M00970)
Proline metabolism (M00972)
Heme biosynthesis, bacteria, glutamyl-tRNA => coproporphyrin III => heme (M00926)
UDP-GlcNAc biosynthesis, prokaryotes, Fru-6P => UDP-GlcNAc (M00909)
Pyridoxal phosphate biosynthesis, R5P + glyceraldehyde-3P + glutamine => pyridoxal-P (M00916)
Thiamine salvage pathway, HMP/HET => TMP (M00899)
UDP-MurNAc biosynthesis, Fru-6P => UDP-MurNAc (M00995)
PreQ1 biosynthesis, GTP => 7-Aminomethyl-7-deazaguanine (M00988)
UDP-ManNAcA biosynthesis, UDP-GlcNAc => UDP-ManNAcA (M01014)

## Related pathways
Glycolysis / Gluconeogenesis; Citrate cycle (TCA cycle); Pentose phosphate pathway; Pentose and glucuronate interconversions; Fructose and mannose metabolism; Galactose metabolism; Ascorbate and aldarate metabolism; Fatty acid biosynthesis; Fatty acid degradation; Mycolic acid biosynthesis; Ubiquinone and other terpenoid-quinone biosynthesis; Oxidative phosphorylation; Arginine biosynthesis; Purine metabolism; Pyrimidine metabolism; Alanine, aspartate and glutamate metabolism; Glycine, serine and threonine metabolism; Monobactam biosynthesis; Cysteine and methionine metabolism; Valine, leucine and isoleucine degradation; Valine, leucine and isoleucine biosynthesis; Lysine biosynthesis; Lysine degradation; Arginine and proline metabolism; Histidine metabolism; Tyrosine metabolism; Phenylalanine metabolism; Chlorocyclohexane and chlorobenzene degradation; Benzoate degradation; Tryptophan metabolism; Phenylalanine, tyrosine and tryptophan biosynthesis; Novobiocin biosynthesis; beta-Alanine metabolism; Taurine and hypotaurine metabolism; Selenocompound metabolism; Cyanoamino acid metabolism; D-Amino acid metabolism; Glutathione metabolism; Starch and sucrose metabolism; Other glycan degradation; Amino sugar and nucleotide sugar metabolism; Streptomycin biosynthesis; O-Antigen nucleotide sugar biosynthesis; O-Antigen repeat unit biosynthesis; Exopolysaccharide biosynthesis; Peptidoglycan biosynthesis; Teichoic acid biosynthesis; Glycerolipid metabolism; Inositol phosphate metabolism; Glycerophospholipid metabolism; alpha-Linolenic acid metabolism; Sphingolipid metabolism; Pyruvate metabolism; Xylene degradation; Chloroalkane and chloroalkene degradation; Naphthalene degradation; Glyoxylate and dicarboxylate metabolism; Propanoate metabolism; Styrene degradation; Butanoate metabolism; C5-Branched dibasic acid metabolism; One carbon pool by folate; Methane metabolism; Carbon fixation by Calvin cycle; Other carbon fixation pathways; Thiamine metabolism; Riboflavin metabolism; Vitamin B6 metabolism; Nicotinate and nicotinamide metabolism; Pantothenate and CoA biosynthesis; Biotin metabolism; Lipoic acid metabolism; Folate biosynthesis; Porphyrin metabolism; Terpenoid backbone biosynthesis; Pinene, camphor and geraniol degradation; Nitrogen metabolism; Sulfur metabolism; Biosynthesis of various other secondary metabolites; Biosynthesis of various plant secondary metabolites
